A KEGG organism pathway
Organism: Phreatobacter cathodiphilus (Prokaryotes > Bacteria > Alphaproteobacteria > Phreatobacter) (part 2 of 2)
Derived from the reference map by orthology, which does not show that the pathway is active here.

Reaction sequence 13 (genes listed for only part of it):
1. GTP => 2,5-Diamino-6-(5-phospho-D-ribosylamino)pyrimidin-4(3H)-one. GTP + 4 H2O <=> Formate + 2,5-Diamino-6-(5-phospho-D-ribosylamino)pyrimidin-4(3H)-one + 2 Orthophosphate (R00425, EC 3.5.4.25). Catalysed by GTP cyclohydrolase II: C6569_07920; 3,4-dihydroxy 2-butanone 4-phosphate synthase / GTP cyclohydrolase II: ribB (C6569_01505).
2. 2,5-Diamino-6-(5-phospho-D-ribosylamino)pyrimidin-4(3H)-one => 5-Amino-6-(5'-phosphoribosylamino)uracil. 2,5-Diamino-6-(5-phospho-D-ribosylamino)pyrimidin-4(3H)-one + H2O <=> 5-Amino-6-(5'-phosphoribosylamino)uracil + Ammonia (R03459, EC 3.5.4.26). Catalysed by diaminohydroxyphosphoribosylaminopyrimidine deaminase / 5-amino-6-(5-phosphoribosylamino)uracil reductase: ribD (C6569_04155).
3. 5-Amino-6-(5'-phosphoribosylamino)uracil => 5-Amino-6-(5'-phospho-D-ribitylamino)uracil. 5-Amino-6-(5'-phospho-D-ribitylamino)uracil + NADP+ <=> 5-Amino-6-(5'-phosphoribosylamino)uracil + NADPH + H+ (R03458, EC 1.1.1.193). Catalysed by diaminohydroxyphosphoribosylaminopyrimidine deaminase / 5-amino-6-(5-phosphoribosylamino)uracil reductase: ribD.
4. 5-Amino-6-(5'-phospho-D-ribitylamino)uracil => 5-Amino-6-(1-D-ribitylamino)uracil. Reaction R07280. No gene is listed for this step.
5. New starting compound: D-Ribulose 5-phosphate => L-3,4-Dihydroxybutan-2-one 4-phosphate. D-Ribulose 5-phosphate <=> L-3,4-Dihydroxybutan-2-one 4-phosphate + Formate (R07281, EC 4.1.99.12). Catalysed by 3,4-dihydroxy 2-butanone 4-phosphate synthase / GTP cyclohydrolase II: ribB.
6. 5-Amino-6-(1-D-ribitylamino)uracil + L-3,4-Dihydroxybutan-2-one 4-phosphate => 6,7-Dimethyl-8-(D-ribityl)lumazine. 5-Amino-6-(1-D-ribitylamino)uracil + L-3,4-Dihydroxybutan-2-one 4-phosphate <=> 6,7-Dimethyl-8-(D-ribityl)lumazine + 2 H2O + Orthophosphate (R04457, EC 2.5.1.78). Catalysed by 6,7-dimethyl-8-ribityllumazine synthase: C6569_04165.
7. 6,7-Dimethyl-8-(D-ribityl)lumazine => Riboflavin. 2 6,7-Dimethyl-8-(D-ribityl)lumazine <=> Riboflavin + 5-Amino-6-(1-D-ribitylamino)uracil (R00066, EC 2.5.1.9). Catalysed by riboflavin synthase: C6569_04160.
8. Riboflavin => FMN. ATP + Riboflavin <=> ADP + FMN (R00549, EC 2.7.1.26). Catalysed by riboflavin kinase / FMN adenylyltransferase: C6569_00215.
9. FMN => FAD. ATP + FMN <=> Diphosphate + FAD (R00161, EC 2.7.7.2). Catalysed by riboflavin kinase / FMN adenylyltransferase: C6569_00215.

Reaction sequence 14 (genes listed for only part of it):
1. GTP => 2,5-Diamino-6-(5-phospho-D-ribosylamino)pyrimidin-4(3H)-one. Reaction R00425 (C6569_07920, ribB), as in step 1 of reaction sequence 13.
2. 2,5-Diamino-6-(5-phospho-D-ribosylamino)pyrimidin-4(3H)-one => Dihydroneopterin phosphate. Reaction R11072. No gene is listed for this step.
3. Dihydroneopterin phosphate => 7,8-Dihydroneopterin. Reaction R04621. No gene is listed for this step.
4. 7,8-Dihydroneopterin => 6-(Hydroxymethyl)-7,8-dihydropterin. 7,8-Dihydroneopterin <=> Glycolaldehyde + 6-(Hydroxymethyl)-7,8-dihydropterin (R03504, EC 4.1.2.25). Catalysed by 7,8-dihydroneopterin aldolase/epimerase/oxygenase: folB (C6569_02370).
5. 6-(Hydroxymethyl)-7,8-dihydropterin => 6-Hydroxymethyl-7,8-dihydropterin diphosphate. ATP + 6-(Hydroxymethyl)-7,8-dihydropterin <=> AMP + 6-Hydroxymethyl-7,8-dihydropterin diphosphate (R03503, EC 2.7.6.3). Catalysed by 2-amino-4-hydroxy-6-hydroxymethyldihydropteridine diphosphokinase: folK (C6569_02375).
6. From the product of step 4: 6-(Hydroxymethyl)-7,8-dihydropterin => Dihydropteroate. 6-(Hydroxymethyl)-7,8-dihydropterin + 4-Aminobenzoate <=> Dihydropteroate + H2O (R03066, EC 2.5.1.15). Catalysed by dihydropteroate synthase: folP (C6569_02365).
7. From the product of step 5: 6-Hydroxymethyl-7,8-dihydropterin diphosphate => Dihydropteroate. 6-Hydroxymethyl-7,8-dihydropterin diphosphate + 4-Aminobenzoate <=> Diphosphate + Dihydropteroate (R03067, EC 2.5.1.15). Catalysed by dihydropteroate synthase: folP.
8. Dihydropteroate => Dihydrofolate. ATP + Dihydropteroate + L-Glutamate <=> ADP + Orthophosphate + Dihydrofolate (R02237, EC 6.3.2.12, 6.3.2.17). Catalysed by dihydrofolate synthase / folylpolyglutamate synthase: C6569_03565.
9. Dihydrofolate <=> Tetrahydrofolate. Tetrahydrofolate + NAD+ <=> Dihydrofolate + NADH + H+ (R00936, EC 1.5.1.3). Catalysed by dihydrofolate reductase: C6569_00380. Alternatively: Tetrahydrofolate + NADP+ <=> Dihydrofolate + NADPH + H+ (R00939, EC 1.5.1.3). Catalysed by dihydrofolate reductase: C6569_00380.

Reaction sequence 15:
1. L-Glutamine => Carbamoyl phosphate. 2 ATP + L-Glutamine + HCO3- + H2O <=> 2 ADP + Orthophosphate + L-Glutamate + Carbamoyl phosphate (R00575, EC 6.3.5.5). Catalysed by carbamoyl-phosphate synthase large subunit: C6569_06910; carbamoyl-phosphate synthase small subunit: C6569_06940.
2. Carbamoyl phosphate => N-Carbamoyl-L-aspartate. Carbamoyl phosphate + L-Aspartate <=> Orthophosphate + N-Carbamoyl-L-aspartate (R01397, EC 2.1.3.2). Catalysed by aspartate carbamoyltransferase catalytic subunit: pyrB (C6569_09000).
3. N-Carbamoyl-L-aspartate => (S)-Dihydroorotate. (S)-Dihydroorotate + H2O <=> N-Carbamoyl-L-aspartate (R01993, EC 3.5.2.3). Catalysed by dihydroorotase: C6569_01420, C6569_06675, C6569_09005.
4. (S)-Dihydroorotate => Orotate. (S)-Dihydroorotate + Quinone <=> Orotate + Hydroquinone (R01868, EC 1.3.5.2). Catalysed by dihydroorotate dehydrogenase: C6569_01660.
5. Orotate + 5-Phospho-alpha-D-ribose 1-diphosphate => Orotidine 5'-phosphate. Orotidine 5'-phosphate + Diphosphate <=> Orotate + 5-Phospho-alpha-D-ribose 1-diphosphate (R01870, EC 2.4.2.10). Catalysed by orotate phosphoribosyltransferase: C6569_05530.
6. Orotidine 5'-phosphate => UMP. Orotidine 5'-phosphate <=> UMP + CO2 (R00965, EC 4.1.1.23). Catalysed by orotidine-5'-phosphate decarboxylase: C6569_03615.

Reaction sequence 16 (genes listed for only part of it):
1. Sulfur-carrier protein => Adenylyl-[sulfur-carrier protein]. Reaction R07459. No gene is listed for this step.
2. Adenylyl-[sulfur-carrier protein] => Thiocarboxy-[sulfur-carrier protein]. Reaction R07461. No gene is listed for this step.
3. New starting compound: Glycine => Iminoglycine. Glycine + Oxygen <=> Iminoglycine + Hydrogen peroxide (R07463, EC 1.4.3.19). Catalysed by glycine oxidase: C6569_15640.
4. 1-Deoxy-D-xylulose 5-phosphate + Iminoglycine + Thiocarboxy-[sulfur-carrier protein] => 2-[(2R,5Z)-2-Carboxy-4-methylthiazol-5(2H)-ylidene]ethyl phosphate. 1-Deoxy-D-xylulose 5-phosphate + Iminoglycine + Thiocarboxy-[sulfur-carrier protein] <=> 2-[(2R,5Z)-2-Carboxy-4-methylthiazol-5(2H)-ylidene]ethyl phosphate + Sulfur-carrier protein + 2 H2O (R10247, EC 2.8.1.10). Catalysed by thiazole synthase: C6569_15650.
5. 2-[(2R,5Z)-2-Carboxy-4-methylthiazol-5(2H)-ylidene]ethyl phosphate => 2-(2-Carboxy-4-methylthiazol-5-yl)ethyl phosphate. Reaction R09977. No gene is listed for this step.
6. New starting compound: Aminoimidazole ribotide => 4-Amino-2-methyl-5-(phosphooxymethyl)pyrimidine. Aminoimidazole ribotide + S-Adenosyl-L-methionine <=> 4-Amino-2-methyl-5-(phosphooxymethyl)pyrimidine + 5'-Deoxyadenosine + L-Methionine + Formate + CO (R03472, EC 4.1.99.17). Catalysed by phosphomethylpyrimidine synthase: C6569_17365.
7. 4-Amino-2-methyl-5-(phosphooxymethyl)pyrimidine => 4-Amino-5-hydroxymethyl-2-methylpyrimidine diphosphate. ATP + 4-Amino-2-methyl-5-(phosphooxymethyl)pyrimidine <=> ADP + 4-Amino-5-hydroxymethyl-2-methylpyrimidine diphosphate (R04509, EC 2.7.4.7). Catalysed by hydroxymethylpyrimidine/phosphomethylpyrimidine kinase: thiD (C6569_10685).
8. 4-Amino-5-hydroxymethyl-2-methylpyrimidine diphosphate + 2-(2-Carboxy-4-methylthiazol-5-yl)ethyl phosphate => Thiamin monophosphate. 4-Amino-5-hydroxymethyl-2-methylpyrimidine diphosphate + 2-(2-Carboxy-4-methylthiazol-5-yl)ethyl phosphate <=> Thiamin monophosphate + Diphosphate + CO2 (R10712, EC 2.5.1.3). Catalysed by thiamine-phosphate pyrophosphorylase: C6569_03690, C6569_15660.
9. Thiamin monophosphate => Thiamin diphosphate. ATP + Thiamin monophosphate <=> ADP + Thiamin diphosphate (R00617, EC 2.7.4.16). Catalysed by thiamine-monophosphate kinase: thiL (C6569_04175).

Reaction sequence 17 (genes listed for only part of it):
1. Chorismate <=> 4-Hydroxybenzoate. Reaction R01302. No gene is listed for this step.
2. 4-Hydroxybenzoate + all-trans-Polyprenyl diphosphate => 4-Hydroxy-3-polyprenylbenzoate. all-trans-Polyprenyl diphosphate + 4-Hydroxybenzoate <=> 4-Hydroxy-3-polyprenylbenzoate + Diphosphate (R05000, EC 2.5.1.39). Catalysed by 4-hydroxybenzoate polyprenyltransferase: C6569_00200.
3. 4-Hydroxy-3-polyprenylbenzoate => 2-Polyprenylphenol. Reaction R04985. No gene is listed for this step.
4. 2-Polyprenylphenol => 2-Polyprenyl-6-hydroxyphenol. Reaction R08768. No gene is listed for this step.
5. 2-Polyprenyl-6-hydroxyphenol => 2-Polyprenyl-6-methoxyphenol. 2-Polyprenyl-6-hydroxyphenol + S-Adenosyl-L-methionine <=> 2-Polyprenyl-6-methoxyphenol + S-Adenosyl-L-homocysteine (R08769, EC 2.1.1.222). Catalysed by 2-polyprenyl-6-hydroxyphenyl methylase / 3-demethylubiquinone-9 3-methyltransferase: C6569_20100.
6. 2-Polyprenyl-6-methoxyphenol => 2-Methoxy-6-all-trans-polyprenyl-1,4-benzoquinol. 2-Polyprenyl-6-methoxyphenol + Oxygen <=> 2-Methoxy-6-all-trans-polyprenyl-1,4-benzoquinol + H2O (R12658, EC 1.14.13.-). Catalysed by 2-octaprenyl-6-methoxyphenol hydroxylase: C6569_07715, C6569_20085.
7. 2-Methoxy-6-all-trans-polyprenyl-1,4-benzoquinol => 5-Methoxy-2-methyl-3-(all-trans-polyprenyl)benzene-1,4-diol. S-Adenosyl-L-methionine + 2-Methoxy-6-all-trans-polyprenyl-1,4-benzoquinol <=> S-Adenosyl-L-homocysteine + 5-Methoxy-2-methyl-3-(all-trans-polyprenyl)benzene-1,4-diol (R09737, EC 2.1.1.201). Catalysed by demethylmenaquinone methyltransferase / 2-methoxy-6-polyprenyl-1,4-benzoquinol methylase: C6569_15570.
8. 5-Methoxy-2-methyl-3-(all-trans-polyprenyl)benzene-1,4-diol => 3-Demethylubiquinol. Reaction R12067. No gene is listed for this step.
9. 3-Demethylubiquinol => Ubiquinol. S-Adenosyl-L-methionine + 3-Demethylubiquinol <=> S-Adenosyl-L-homocysteine + Ubiquinol (R12657, EC 2.1.1.64). Catalysed by 2-polyprenyl-6-hydroxyphenyl methylase / 3-demethylubiquinone-9 3-methyltransferase: C6569_20100.

Reaction sequence 18 (genes listed for only part of it):
1. D-Erythrose 4-phosphate <=> 4-Phospho-D-erythronate. Reaction R01825. No gene is listed for this step.
2. 4-Phospho-D-erythronate <=> 2-Oxo-3-hydroxy-4-phosphobutanoate. Reaction R04210. No gene is listed for this step.
3. 2-Oxo-3-hydroxy-4-phosphobutanoate <=> O-Phospho-4-hydroxy-L-threonine. O-Phospho-4-hydroxy-L-threonine + 2-Oxoglutarate <=> 2-Oxo-3-hydroxy-4-phosphobutanoate + L-Glutamate (R05085, EC 2.6.1.52). Catalysed by phosphoserine aminotransferase: C6569_12255.
4. O-Phospho-4-hydroxy-L-threonine => 2-Amino-3-oxo-4-phosphonooxybutyrate. O-Phospho-4-hydroxy-L-threonine + NAD+ <=> 2-Amino-3-oxo-4-phosphonooxybutyrate + NADH + H+ (R05681, EC 1.1.1.262). Catalysed by 4-hydroxythreonine-4-phosphate dehydrogenase: C6569_05345.
5. 2-Amino-3-oxo-4-phosphonooxybutyrate => 3-Amino-2-oxopropyl phosphate. 2-Amino-3-oxo-4-phosphonooxybutyrate <=> 3-Amino-2-oxopropyl phosphate + CO2 (R07406, EC 1.1.1.262). Catalysed by 4-hydroxythreonine-4-phosphate dehydrogenase: C6569_05345.
6. 3-Amino-2-oxopropyl phosphate => Pyridoxine phosphate. 3-Amino-2-oxopropyl phosphate + 1-Deoxy-D-xylulose 5-phosphate <=> Pyridoxine phosphate + Orthophosphate + 2 H2O (R05838, EC 2.6.99.2). Catalysed by pyridoxine 5-phosphate synthase: C6569_01180.
7. Pyridoxine phosphate => Pyridoxal phosphate. Pyridoxine phosphate + Oxygen <=> Hydrogen peroxide + Pyridoxal phosphate (R00278, EC 1.4.3.5). Catalysed by pyridoxamine 5'-phosphate oxidase: pdxH (C6569_18450).

Reaction sequence 19 (genes listed for only part of it):
1. L-Aspartate => Iminoaspartate. L-Aspartate + NAD+ <=> Iminoaspartate + NADH + H+ (R07410, EC 1.4.1.21). Catalysed by aspartate dehydrogenase: C6569_02285. Alternatively: L-Aspartate + NADP+ <=> Iminoaspartate + NADPH + H+ (R07407, EC 1.4.1.21). Catalysed by aspartate dehydrogenase: C6569_02285.
2. Iminoaspartate => Quinolinate. Reaction R04292. No gene is listed for this step.
3. Quinolinate => Nicotinate D-ribonucleotide. Reaction R03348. No gene is listed for this step.
4. Nicotinate D-ribonucleotide => Deamino-NAD+. ATP + Nicotinate D-ribonucleotide <=> Diphosphate + Deamino-NAD+ (R03005, EC 2.7.7.18). Catalysed by nicotinate-nucleotide adenylyltransferase: C6569_15395.
5. Deamino-NAD+ => NAD+. ATP + Deamino-NAD+ + Ammonia <=> AMP + Diphosphate + NAD+ (R00189, EC 6.3.1.5). Catalysed by NAD+ synthase: C6569_15095.

Reaction sequence 20 (genes listed for only part of it):
1. L-Valine <=> 3-Methyl-2-oxobutanoic acid. L-Valine + 2-Oxoglutarate <=> 3-Methyl-2-oxobutanoic acid + L-Glutamate (R01214, EC 2.6.1.42). Catalysed by branched-chain amino acid aminotransferase: C6569_02505, C6569_03090, C6569_07020.
2. 3-Methyl-2-oxobutanoic acid => 2-Dehydropantoate. Reaction R01226. No gene is listed for this step.
3. 2-Dehydropantoate => (R)-Pantoate. (R)-Pantoate + NADP+ <=> 2-Dehydropantoate + NADPH + H+ (R02472, EC 1.1.1.169). Catalysed by 2-dehydropantoate 2-reductase: C6569_14645, C6569_21025.
4. New starting compound: L-Aspartate => beta-Alanine. Reaction R00489. No gene is listed for this step.
5. (R)-Pantoate + beta-Alanine => Pantothenate. ATP + (R)-Pantoate + beta-Alanine <=> AMP + Diphosphate + Pantothenate (R02473, EC 6.3.2.1). Catalysed by pantoate--beta-alanine ligase: C6569_09455.

Further reactions:
Demethylmenaquinol => Menaquinol. Demethylmenaquinol + S-Adenosyl-L-methionine <=> Menaquinol + S-Adenosyl-L-homocysteine (R09736, EC 2.1.1.163). Catalysed by demethylmenaquinone methyltransferase / 2-methoxy-6-polyprenyl-1,4-benzoquinol methylase: C6569_15570.
Coproporphyrin III => Fe-coproporphyrin III. Fe-coproporphyrin III + 2 H+ <=> Coproporphyrin III + Fe2+ (R11329, EC 4.99.1.9). Catalysed by protoporphyrin/coproporphyrin ferrochelatase: C6569_19865.
Glycine => 5-Aminolevulinate. Succinyl-CoA + Glycine <=> 5-Aminolevulinate + CoA + CO2 (R00830, EC 2.3.1.37). Catalysed by 5-aminolevulinate synthase: hemA (C6569_19205).
Sirohydrochlorin => Siroheme. Siroheme + 2 H+ <=> Fe2+ + Sirohydrochlorin (R02864, EC 4.99.1.4). Catalysed by uroporphyrin-III C-methyltransferase / precorrin-2 dehydrogenase / sirohydrochlorin ferrochelatase: cobA.
D-Glucose 1-phosphate => UDP-glucose. UTP + D-Glucose 1-phosphate <=> Diphosphate + UDP-glucose (R00289, EC 2.7.7.9). Catalysed by UTP--glucose-1-phosphate uridylyltransferase: C6569_13775.
UDP-glucose => UDP-glucuronate. UDP-glucose + H2O + 2 NAD+ <=> UDP-glucuronate + 2 NADH + 2 H+ (R00286, EC 1.1.1.22). Catalysed by UDPglucose 6-dehydrogenase: C6569_10770.
L-Gulonate => L-Gulono-1,4-lactone. L-Gulono-1,4-lactone + H2O <=> L-Gulonate (R02933, EC 3.1.1.17). Catalysed by gluconolactonase: C6569_12940, C6569_13560, C6569_16130.
3-Aminopropanal => beta-Alanine. 3-Aminopropanal + NAD+ + H2O <=> beta-Alanine + NADH + H+ (R00904, EC 1.2.1.3). Catalysed by aldehyde dehydrogenase (NAD+): C6569_11725, C6569_18930.
Heme => Heme O. Heme + H2O + trans,trans-Farnesyl diphosphate <=> Heme O + Diphosphate (R07411, EC 2.5.1.141). Catalysed by heme o synthase: C6569_00110.
Heme O => Heme A. Heme O + H2O + 2 Acceptor <=> Heme A + 2 Reduced acceptor (R07412, EC 1.17.99.9). Catalysed by heme a synthase: C6569_09445.
GTP => 7,8-Dihydroneopterin 3'-triphosphate. GTP + H2O <=> 7,8-Dihydroneopterin 3'-triphosphate + Formate (R00424, EC 3.5.4.16). Catalysed by GTP cyclohydrolase IA: folE (C6569_05595).
4-Methyl-5-(2-phosphooxyethyl)thiazole + 4-Amino-5-hydroxymethyl-2-methylpyrimidine diphosphate => Thiamin monophosphate. 4-Amino-5-hydroxymethyl-2-methylpyrimidine diphosphate + 4-Methyl-5-(2-phosphooxyethyl)thiazole <=> Diphosphate + Thiamin monophosphate (R03223, EC 2.5.1.3). Catalysed by thiamine-phosphate pyrophosphorylase: C6569_03690, C6569_15660.
NAD+ => NADP+. ATP + NAD+ <=> ADP + NADP+ (R00104, EC 2.7.1.23). Catalysed by NAD+ kinase: C6569_05680.
Dihydrofolate <=> Folate. Dihydrofolate + NAD+ <=> Folate + NADH + H+ (R02235, EC 1.5.1.3). Catalysed by dihydrofolate reductase: C6569_00380.
Folate => Tetrahydrofolate. Tetrahydrofolate + 2 NAD+ <=> Folate + 2 NADH + 2 H+ (R00937, EC 1.5.1.3). Catalysed by dihydrofolate reductase: C6569_00380.
Tetrahydrofolate <=> THF-L-glutamate. ATP + Tetrahydrofolate + L-Glutamate <=> ADP + Orthophosphate + THF-L-glutamate (R00942, EC 6.3.2.17). Catalysed by dihydrofolate synthase / folylpolyglutamate synthase: C6569_03565.
Folate => Tetrahydrofolate. Tetrahydrofolate + 2 NADP+ <=> Folate + 2 NADPH + 2 H+ (R00940, EC 1.5.1.3). Catalysed by dihydrofolate reductase: C6569_00380.
Dihydrofolate <=> Folate. Dihydrofolate + NADP+ <=> Folate + NADPH + H+ (R02236, EC 1.5.1.3). Catalysed by dihydrofolate reductase: C6569_00380.
4-Amino-5-hydroxymethyl-2-methylpyrimidine => 4-Amino-2-methyl-5-(phosphooxymethyl)pyrimidine. ATP + 4-Amino-5-hydroxymethyl-2-methylpyrimidine <=> ADP + 4-Amino-2-methyl-5-(phosphooxymethyl)pyrimidine (R03471, EC 2.7.1.49). Catalysed by hydroxymethylpyrimidine/phosphomethylpyrimidine kinase: thiD.
5-(2-Hydroxyethyl)-4-methylthiazole => 4-Methyl-5-(2-phosphooxyethyl)thiazole. ATP + 5-(2-Hydroxyethyl)-4-methylthiazole <=> ADP + 4-Methyl-5-(2-phosphooxyethyl)thiazole (R04448, EC 2.7.1.50). Catalysed by hydroxyethylthiazole kinase: C6569_10690.
Enzyme N6-(dihydrolipoyl)lysine <=> Enzyme N6-(lipoyl)lysine. Enzyme N6-(dihydrolipoyl)lysine + NAD+ <=> Enzyme N6-(lipoyl)lysine + NADH + H+ (R07618, EC 1.8.1.4). Catalysed by dihydrolipoyl dehydrogenase: C6569_01315, lpdA (C6569_07510).
Pyridoxal <=> Pyridoxal phosphate. ATP + Pyridoxal <=> ADP + Pyridoxal phosphate (R00174, EC 2.7.1.35). Catalysed by pyridoxine kinase: C6569_01155.
L-Methionine => S-Adenosyl-L-methionine. Orthophosphate + Diphosphate + S-Adenosyl-L-methionine <=> ATP + L-Methionine + H2O (R00177, EC 2.5.1.6). Catalysed by S-adenosylmethionine synthetase: C6569_01610.
Nicotinamide => Nicotinate. Nicotinamide + H2O <=> Nicotinate + Ammonia (R01268, EC 3.5.1.19). Catalysed by nicotinamidase/pyrazinamidase: C6569_15415.
Nicotinate => Nicotinate D-ribonucleotide. Nicotinate D-ribonucleotide + Diphosphate + ADP + Orthophosphate <=> Nicotinate + 5-Phospho-alpha-D-ribose 1-diphosphate + ATP + H2O + H+ (R01724, EC 6.3.4.21). Catalysed by nicotinate phosphoribosyltransferase: C6569_02035.
Cob(I)alamin => Cobamide coenzyme. ATP + Cob(I)alamin <=> Triphosphate + Cobamide coenzyme (R01492, EC 2.5.1.17). Catalysed by cob(I)alamin adenosyltransferase: C6569_08915; cob(I)alamin adenosyltransferase: cobO.
Pyridoxine <=> Pyridoxine phosphate. ATP + Pyridoxine <=> ADP + Pyridoxine phosphate (R01909, EC 2.7.1.35). Catalysed by pyridoxine kinase: C6569_01155.
3-(4-Hydroxyphenyl)pyruvate => Homogentisate. 3-(4-Hydroxyphenyl)pyruvate + Oxygen <=> Homogentisate + CO2 (R02521, EC 1.13.11.27). Catalysed by 4-hydroxyphenylpyruvate dioxygenase: hppD (C6569_14020).
L-Cysteine => [Enzyme]-S-sulfanylcysteine. [Enzyme]-cysteine + L-Cysteine <=> [Enzyme]-S-sulfanylcysteine + L-Alanine (R07460, EC 2.8.1.7). Catalysed by cysteine desulfurase: C6569_08990.
7,8-Dihydrobiopterin => Tetrahydrobiopterin. Tetrahydrobiopterin + NADP+ <=> 7,8-Dihydrobiopterin + NADPH + H+ (R11765, EC 1.5.1.3). Catalysed by dihydrofolate reductase: C6569_00380.
THF-polyglutamate <=> THF-polyglutamate. ATP + THF-polyglutamate(n) + L-Glutamate <=> ADP + Orthophosphate + THF-polyglutamate(n+1) (R04241, EC 6.3.2.17). Catalysed by dihydrofolate synthase / folylpolyglutamate synthase: C6569_03565.

Name of this pathway: Biosynthesis of cofactors - Phreatobacter cathodiphilus
KEGG pathway phr01240

Modules complete in this genome:
Adenine ribonucleotide biosynthesis, IMP => ADP,ATP (M00049)
Pyrimidine ribonucleotide biosynthesis, UMP => UDP/UTP,CDP/CTP (M00052)
C1-unit interconversion, prokaryotes (M00140)
Glutathione biosynthesis, glutamate => glutathione (M00118)
Coenzyme A biosynthesis, pantothenate => CoA (M00120)
Lipoic acid biosynthesis, plants and bacteria, octanoyl-ACP => dihydrolipoyl-E2/H (M00881)
Molybdenum cofactor biosynthesis, GTP => molybdenum cofactor (M00880)
